Pathway: Metabolic pathways - Thauera sinica (part 1 of 9)
KEGG pathway thk01100
Organism: Thauera sinica (Prokaryotes > Bacteria > Betaproteobacteria > Thauera)
Genes are placed on KEGG's reference pathway by orthology. The organism may not use every step.
Class: Pathway map

Fatty acid biosynthesis, elongation (module M00083, complete in this genome)
Step 1: Acetyl-[acyl-carrier protein] + Malonyl-[acyl-carrier protein] <=> Acetoacetyl-[acp]. Acetyl-[acyl-carrier protein] + Malonyl-[acyl-carrier protein] <=> Acetoacetyl-[acp] + CO2 + Acyl-carrier protein (R04355, EC 2.3.1.179). Catalysed by 3-oxoacyl-[acyl-carrier-protein] synthase II: fabF (CCZ27_07225).
Step 2: Acetoacetyl-[acp] <=> (3R)-3-Hydroxybutanoyl-[acyl-carrier protein]. (3R)-3-Hydroxybutanoyl-[acyl-carrier protein] + NADP+ <=> Acetoacetyl-[acp] + NADPH + H+ (R04533, EC 1.1.1.100). Catalysed by 3-oxoacyl-[acyl-carrier protein] reductase: fabG (CCZ27_07215), CCZ27_08885, CCZ27_20575.
Step 3: (3R)-3-Hydroxybutanoyl-[acyl-carrier protein] <=> But-2-enoyl-[acyl-carrier protein]. (3R)-3-Hydroxybutanoyl-[acyl-carrier protein] <=> But-2-enoyl-[acyl-carrier protein] + H2O (R04428, EC 4.2.1.59). Catalysed by 3-hydroxyacyl-[acyl-carrier-protein] dehydratase: fabZ (CCZ27_08585).
Step 4: But-2-enoyl-[acyl-carrier protein] <=> Butyryl-[acp]. Butyryl-[acp] + NAD+ <=> But-2-enoyl-[acyl-carrier protein] + NADH + H+ (R04429, EC 1.3.1.9). Catalysed by enoyl-[acyl-carrier protein] reductase I: CCZ27_06045, CCZ27_11005. Alternatively: Butyryl-[acp] + NADP+ <=> But-2-enoyl-[acyl-carrier protein] + NADPH + H+ (R04430, EC 1.3.1.10). Catalysed by enoyl-[acyl-carrier protein] reductase I: CCZ27_06045, CCZ27_11005.
Step 5: Butyryl-[acp] + Malonyl-[acyl-carrier protein] <=> 3-Oxohexanoyl-[acp]. Butyryl-[acp] + Malonyl-[acyl-carrier protein] <=> 3-Oxohexanoyl-[acp] + CO2 + Acyl-carrier protein (R04952, EC 2.3.1.179). Catalysed by 3-oxoacyl-[acyl-carrier-protein] synthase II: fabF.
Step 6: 3-Oxohexanoyl-[acp] <=> (3R)-3-Hydroxyhexanoyl-[acyl-carrier protein]. (3R)-3-Hydroxyhexanoyl-[acyl-carrier protein] + NADP+ <=> 3-Oxohexanoyl-[acp] + NADPH + H+ (R04953, EC 1.1.1.100). Catalysed by 3-oxoacyl-[acyl-carrier protein] reductase: fabG, CCZ27_08885, CCZ27_20575.
Step 7: (3R)-3-Hydroxyhexanoyl-[acyl-carrier protein] <=> trans-Hex-2-enoyl-[acp]. (3R)-3-Hydroxyhexanoyl-[acyl-carrier protein] <=> trans-Hex-2-enoyl-[acp] + H2O (R04954, EC 4.2.1.59). Catalysed by 3-hydroxyacyl-[acyl-carrier-protein] dehydratase: fabZ.
Step 8: trans-Hex-2-enoyl-[acp] <=> Hexanoyl-[acp]. Hexanoyl-[acp] + NAD+ <=> trans-Hex-2-enoyl-[acp] + NADH + H+ (R04955, EC 1.3.1.9). Catalysed by enoyl-[acyl-carrier protein] reductase I: CCZ27_06045, CCZ27_11005. Alternatively: Hexanoyl-[acp] + NADP+ <=> trans-Hex-2-enoyl-[acp] + NADPH + H+ (R04956, EC 1.3.1.10). Catalysed by enoyl-[acyl-carrier protein] reductase I: CCZ27_06045, CCZ27_11005.
Step 9: Hexanoyl-[acp] + Malonyl-[acyl-carrier protein] <=> 3-Oxooctanoyl-[acp]. Hexanoyl-[acp] + Malonyl-[acyl-carrier protein] <=> 3-Oxooctanoyl-[acp] + CO2 + Acyl-carrier protein (R04957, EC 2.3.1.179). Catalysed by 3-oxoacyl-[acyl-carrier-protein] synthase II: fabF.
Step 10: 3-Oxooctanoyl-[acp] <=> (3R)-3-Hydroxyoctanoyl-[acyl-carrier protein]. (3R)-3-Hydroxyoctanoyl-[acyl-carrier protein] + NADP+ <=> 3-Oxooctanoyl-[acp] + NADPH + H+ (R04536, EC 1.1.1.100). Catalysed by 3-oxoacyl-[acyl-carrier protein] reductase: fabG, CCZ27_08885, CCZ27_20575.
Step 11: (3R)-3-Hydroxyoctanoyl-[acyl-carrier protein] <=> trans-Oct-2-enoyl-[acp]. (3R)-3-Hydroxyoctanoyl-[acyl-carrier protein] <=> trans-Oct-2-enoyl-[acp] + H2O (R04537, EC 4.2.1.59). Catalysed by 3-hydroxyacyl-[acyl-carrier-protein] dehydratase: fabZ.
Step 12: trans-Oct-2-enoyl-[acp] <=> Octanoyl-[acp]. Octanoyl-[acp] + NAD+ <=> trans-Oct-2-enoyl-[acp] + NADH + H+ (R04958, EC 1.3.1.9). Catalysed by enoyl-[acyl-carrier protein] reductase I: CCZ27_06045, CCZ27_11005. Alternatively: Octanoyl-[acp] + NADP+ <=> trans-Oct-2-enoyl-[acp] + NADPH + H+ (R04959, EC 1.3.1.10). Catalysed by enoyl-[acyl-carrier protein] reductase I: CCZ27_06045, CCZ27_11005.
Step 13: Octanoyl-[acp] + Malonyl-[acyl-carrier protein] <=> 3-Oxodecanoyl-[acp]. Octanoyl-[acp] + Malonyl-[acyl-carrier protein] <=> 3-Oxodecanoyl-[acp] + CO2 + Acyl-carrier protein (R04960, EC 2.3.1.179). Catalysed by 3-oxoacyl-[acyl-carrier-protein] synthase II: fabF.
Step 14: 3-Oxodecanoyl-[acp] <=> (3R)-3-Hydroxydecanoyl-[acyl-carrier protein]. (3R)-3-Hydroxydecanoyl-[acyl-carrier protein] + NADP+ <=> 3-Oxodecanoyl-[acp] + NADPH (R04534, EC 1.1.1.100). Catalysed by 3-oxoacyl-[acyl-carrier protein] reductase: fabG, CCZ27_08885, CCZ27_20575.
Step 15: (3R)-3-Hydroxydecanoyl-[acyl-carrier protein] <=> trans-Dec-2-enoyl-[acp]. (3R)-3-Hydroxydecanoyl-[acyl-carrier protein] <=> trans-Dec-2-enoyl-[acp] + H2O (R04535, EC 4.2.1.59). Catalysed by 3-hydroxyacyl-[acyl-carrier-protein] dehydratase: fabZ.
Step 16: trans-Dec-2-enoyl-[acp] <=> Decanoyl-[acp]. Decanoyl-[acp] + NAD+ <=> trans-Dec-2-enoyl-[acp] + NADH + H+ (R04961, EC 1.3.1.9). Catalysed by enoyl-[acyl-carrier protein] reductase I: CCZ27_06045, CCZ27_11005. Alternatively: Decanoyl-[acp] + NADP+ <=> trans-Dec-2-enoyl-[acp] + NADPH + H+ (R04962, EC 1.3.1.10). Catalysed by enoyl-[acyl-carrier protein] reductase I: CCZ27_06045, CCZ27_11005.
Step 17: Decanoyl-[acp] + Malonyl-[acyl-carrier protein] <=> 3-Oxododecanoyl-[acp]. Decanoyl-[acp] + Malonyl-[acyl-carrier protein] <=> 3-Oxododecanoyl-[acp] + CO2 + Acyl-carrier protein (R04963, EC 2.3.1.179). Catalysed by 3-oxoacyl-[acyl-carrier-protein] synthase II: fabF.
Step 18: 3-Oxododecanoyl-[acp] <=> (3R)-3-Hydroxydodecanoyl-[acyl-carrier protein]. (3R)-3-Hydroxydodecanoyl-[acyl-carrier protein] + NADP+ <=> 3-Oxododecanoyl-[acp] + NADPH + H+ (R04964, EC 1.1.1.100). Catalysed by 3-oxoacyl-[acyl-carrier protein] reductase: fabG, CCZ27_08885, CCZ27_20575.
Step 19: (3R)-3-Hydroxydodecanoyl-[acyl-carrier protein] <=> trans-Dodec-2-enoyl-[acp]. (3R)-3-Hydroxydodecanoyl-[acyl-carrier protein] <=> trans-Dodec-2-enoyl-[acp] + H2O (R04965, EC 4.2.1.59). Catalysed by 3-hydroxyacyl-[acyl-carrier-protein] dehydratase: fabZ.
Step 20: trans-Dodec-2-enoyl-[acp] <=> Dodecanoyl-[acyl-carrier protein]. Dodecanoyl-[acyl-carrier protein] + NAD+ <=> trans-Dodec-2-enoyl-[acp] + NADH + H+ (R04724, EC 1.3.1.9). Catalysed by enoyl-[acyl-carrier protein] reductase I: CCZ27_06045, CCZ27_11005. Alternatively: Dodecanoyl-[acyl-carrier protein] + NADP+ <=> trans-Dodec-2-enoyl-[acp] + NADPH + H+ (R04725, EC 1.3.1.10). Catalysed by enoyl-[acyl-carrier protein] reductase I: CCZ27_06045, CCZ27_11005.
Step 21: Dodecanoyl-[acyl-carrier protein] + Malonyl-[acyl-carrier protein] <=> 3-Oxotetradecanoyl-[acp]. Dodecanoyl-[acyl-carrier protein] + Malonyl-[acyl-carrier protein] <=> 3-Oxotetradecanoyl-[acp] + CO2 + Acyl-carrier protein (R04726, EC 2.3.1.179). Catalysed by 3-oxoacyl-[acyl-carrier-protein] synthase II: fabF.
Step 22: 3-Oxotetradecanoyl-[acp] <=> (3R)-3-Hydroxytetradecanoyl-[acyl-carrier protein]. (3R)-3-Hydroxytetradecanoyl-[acyl-carrier protein] + NADP+ <=> 3-Oxotetradecanoyl-[acp] + NADPH + H+ (R04566, EC 1.1.1.100). Catalysed by 3-oxoacyl-[acyl-carrier protein] reductase: fabG, CCZ27_08885, CCZ27_20575.
Step 23: (3R)-3-Hydroxytetradecanoyl-[acyl-carrier protein] <=> trans-Tetradec-2-enoyl-[acp]. (3R)-3-Hydroxytetradecanoyl-[acyl-carrier protein] <=> trans-Tetradec-2-enoyl-[acp] + H2O (R04568, EC 4.2.1.59). Catalysed by 3-hydroxyacyl-[acyl-carrier-protein] dehydratase: fabZ.
Step 24: trans-Tetradec-2-enoyl-[acp] <=> Tetradecanoyl-[acp]. Tetradecanoyl-[acp] + NAD+ <=> trans-Tetradec-2-enoyl-[acp] + NADH + H+ (R04966, EC 1.3.1.9). Catalysed by enoyl-[acyl-carrier protein] reductase I: CCZ27_06045, CCZ27_11005. Alternatively: Tetradecanoyl-[acp] + NADP+ <=> trans-Tetradec-2-enoyl-[acp] + NADPH + H+ (R04967, EC 1.3.1.10). Catalysed by enoyl-[acyl-carrier protein] reductase I: CCZ27_06045, CCZ27_11005.
Step 25: Tetradecanoyl-[acp] + Malonyl-[acyl-carrier protein] <=> 3-Oxohexadecanoyl-[acp]. Tetradecanoyl-[acp] + Malonyl-[acyl-carrier protein] <=> 3-Oxohexadecanoyl-[acp] + CO2 + Acyl-carrier protein (R04968, EC 2.3.1.179). Catalysed by 3-oxoacyl-[acyl-carrier-protein] synthase II: fabF.
Step 26: 3-Oxohexadecanoyl-[acp] <=> (3R)-3-Hydroxypalmitoyl-[acyl-carrier protein]. (3R)-3-Hydroxypalmitoyl-[acyl-carrier protein] + NADP+ <=> 3-Oxohexadecanoyl-[acp] + NADPH + H+ (R04543, EC 1.1.1.100). Catalysed by 3-oxoacyl-[acyl-carrier protein] reductase: fabG, CCZ27_08885, CCZ27_20575.
Step 27: (3R)-3-Hydroxypalmitoyl-[acyl-carrier protein] <=> trans-Hexadec-2-enoyl-[acp]. (3R)-3-Hydroxypalmitoyl-[acyl-carrier protein] <=> trans-Hexadec-2-enoyl-[acp] + H2O (R04544, EC 4.2.1.59). Catalysed by 3-hydroxyacyl-[acyl-carrier-protein] dehydratase: fabZ.
Step 28: trans-Hexadec-2-enoyl-[acp] <=> Hexadecanoyl-[acp]. Hexadecanoyl-[acp] + NAD+ <=> trans-Hexadec-2-enoyl-[acp] + NADH + H+ (R04969, EC 1.3.1.9). Catalysed by enoyl-[acyl-carrier protein] reductase I: CCZ27_06045, CCZ27_11005. Alternatively: Hexadecanoyl-[acp] + NADP+ <=> trans-Hexadec-2-enoyl-[acp] + NADPH + H+ (R04970, EC 1.3.1.10). Catalysed by enoyl-[acyl-carrier protein] reductase I: CCZ27_06045, CCZ27_11005.

beta-Oxidation (module M00087, complete in this genome)
Step 1: Palmitoyl-CoA <=> trans-Hexadec-2-enoyl-CoA. Palmitoyl-CoA + FAD <=> trans-Hexadec-2-enoyl-CoA + FADH2 (R01279, EC 1.3.8.7, 1.3.8.8). Catalysed by acyl-CoA dehydrogenase: CCZ27_08845, CCZ27_08880; long-chain-acyl-CoA dehydrogenase: CCZ27_08835.
Step 2: trans-Hexadec-2-enoyl-CoA <=> (S)-3-Hydroxyhexadecanoyl-CoA. (S)-3-Hydroxyhexadecanoyl-CoA <=> trans-Hexadec-2-enoyl-CoA + H2O (R04738, EC 4.2.1.17). Catalysed by enoyl-CoA hydratase: CCZ27_00695.
Step 3: (S)-3-Hydroxyhexadecanoyl-CoA <=> 3-Oxopalmitoyl-CoA. (S)-3-Hydroxyhexadecanoyl-CoA + NAD+ <=> 3-Oxopalmitoyl-CoA + NADH + H+ (R04737, EC 1.1.1.35). Catalysed by 3-hydroxyacyl-CoA dehydrogenase: CCZ27_15685, CCZ27_16220.
Step 4: 3-Oxopalmitoyl-CoA <=> Tetradecanoyl-CoA + Acetyl-CoA. Tetradecanoyl-CoA + Acetyl-CoA <=> CoA + 3-Oxopalmitoyl-CoA (R03991, EC 2.3.1.16). Catalysed by acetyl-CoA acyltransferase: CCZ27_16215.
Step 5: Tetradecanoyl-CoA <=> trans-Tetradec-2-enoyl-CoA. Tetradecanoyl-CoA + FAD <=> trans-Tetradec-2-enoyl-CoA + FADH2 (R03990, EC 1.3.8.7, 1.3.8.8). Catalysed by acyl-CoA dehydrogenase: CCZ27_08845, CCZ27_08880; long-chain-acyl-CoA dehydrogenase: CCZ27_08835.
Step 6: trans-Tetradec-2-enoyl-CoA <=> (S)-3-Hydroxytetradecanoyl-CoA. (S)-3-Hydroxytetradecanoyl-CoA <=> trans-Tetradec-2-enoyl-CoA + H2O (R04740, EC 4.2.1.17). Catalysed by enoyl-CoA hydratase: CCZ27_00695.
Step 7: (S)-3-Hydroxytetradecanoyl-CoA <=> 3-Oxotetradecanoyl-CoA. (S)-3-Hydroxytetradecanoyl-CoA + NAD+ <=> 3-Oxotetradecanoyl-CoA + NADH (R04739, EC 1.1.1.35). Catalysed by 3-hydroxyacyl-CoA dehydrogenase: CCZ27_15685, CCZ27_16220.
Step 8: 3-Oxotetradecanoyl-CoA <=> Lauroyl-CoA + Acetyl-CoA. Lauroyl-CoA + Acetyl-CoA <=> CoA + 3-Oxotetradecanoyl-CoA (R03858, EC 2.3.1.16). Catalysed by acetyl-CoA acyltransferase: CCZ27_16215.
Step 9: Lauroyl-CoA <=> 2-trans-Dodecenoyl-CoA. Lauroyl-CoA + FAD <=> 2-trans-Dodecenoyl-CoA + FADH2 (R03857, EC 1.3.8.7, 1.3.8.8). Catalysed by acyl-CoA dehydrogenase: CCZ27_08845, CCZ27_08880; long-chain-acyl-CoA dehydrogenase: CCZ27_08835.
Step 10: 2-trans-Dodecenoyl-CoA <=> (S)-3-Hydroxydodecanoyl-CoA. (S)-3-Hydroxydodecanoyl-CoA <=> 2-trans-Dodecenoyl-CoA + H2O (R04170, EC 4.2.1.17). Catalysed by enoyl-CoA hydratase: CCZ27_00695.
Step 11: (S)-3-Hydroxydodecanoyl-CoA <=> 3-Oxododecanoyl-CoA. (S)-3-Hydroxydodecanoyl-CoA + NAD+ <=> 3-Oxododecanoyl-CoA + NADH + H+ (R04741, EC 1.1.1.35). Catalysed by 3-hydroxyacyl-CoA dehydrogenase: CCZ27_15685, CCZ27_16220.
Step 12: 3-Oxododecanoyl-CoA <=> Decanoyl-CoA + Acetyl-CoA. Decanoyl-CoA + Acetyl-CoA <=> CoA + 3-Oxododecanoyl-CoA (R04742, EC 2.3.1.16). Catalysed by acetyl-CoA acyltransferase: CCZ27_16215.
Step 13: Decanoyl-CoA <=> trans-Dec-2-enoyl-CoA. Decanoyl-CoA + FAD <=> trans-Dec-2-enoyl-CoA + FADH2 (R04754, EC 1.3.8.7, 1.3.8.8). Catalysed by acyl-CoA dehydrogenase: CCZ27_08845, CCZ27_08880; long-chain-acyl-CoA dehydrogenase: CCZ27_08835.
Step 14: trans-Dec-2-enoyl-CoA <=> (S)-Hydroxydecanoyl-CoA. (S)-Hydroxydecanoyl-CoA <=> trans-Dec-2-enoyl-CoA + H2O (R04744, EC 4.2.1.17). Catalysed by enoyl-CoA hydratase: CCZ27_00695.
Step 15: (S)-Hydroxydecanoyl-CoA <=> 3-Oxodecanoyl-CoA. (S)-Hydroxydecanoyl-CoA + NAD+ <=> 3-Oxodecanoyl-CoA + NADH + H+ (R04743, EC 1.1.1.35). Catalysed by 3-hydroxyacyl-CoA dehydrogenase: CCZ27_15685, CCZ27_16220.
Step 16: 3-Oxodecanoyl-CoA <=> Octanoyl-CoA + Acetyl-CoA. Octanoyl-CoA + Acetyl-CoA <=> CoA + 3-Oxodecanoyl-CoA (R03778, EC 2.3.1.16). Catalysed by acetyl-CoA acyltransferase: CCZ27_16215.
Step 17: Octanoyl-CoA <=> trans-Oct-2-enoyl-CoA. Octanoyl-CoA + FAD <=> trans-Oct-2-enoyl-CoA + FADH2 (R03777, EC 1.3.8.7, 1.3.8.8). Catalysed by acyl-CoA dehydrogenase: CCZ27_08845, CCZ27_08880; long-chain-acyl-CoA dehydrogenase: CCZ27_08835.
Step 18: trans-Oct-2-enoyl-CoA <=> (S)-3-Hydroxyoctanoyl-CoA. (S)-3-Hydroxyoctanoyl-CoA <=> trans-Oct-2-enoyl-CoA + H2O (R04746, EC 4.2.1.17). Catalysed by enoyl-CoA hydratase: CCZ27_00695.
Step 19: (S)-3-Hydroxyoctanoyl-CoA <=> 3-Oxooctanoyl-CoA. (S)-3-Hydroxyoctanoyl-CoA + NAD+ <=> 3-Oxooctanoyl-CoA + NADH + H+ (R04745, EC 1.1.1.35). Catalysed by 3-hydroxyacyl-CoA dehydrogenase: CCZ27_15685, CCZ27_16220.
Step 20: 3-Oxooctanoyl-CoA <=> Hexanoyl-CoA + Acetyl-CoA. Hexanoyl-CoA + Acetyl-CoA <=> CoA + 3-Oxooctanoyl-CoA (R04747, EC 2.3.1.16). Catalysed by acetyl-CoA acyltransferase: CCZ27_16215.
Step 21: Hexanoyl-CoA <=> trans-Hex-2-enoyl-CoA. Hexanoyl-CoA + FAD <=> trans-Hex-2-enoyl-CoA + FADH2 (R04751, EC 1.3.8.1, 1.3.8.7, 1.3.8.8). Catalysed by butyryl-CoA dehydrogenase: CCZ27_16700; acyl-CoA dehydrogenase: CCZ27_08845, CCZ27_08880; long-chain-acyl-CoA dehydrogenase: CCZ27_08835.
Step 22: trans-Hex-2-enoyl-CoA <=> (S)-Hydroxyhexanoyl-CoA. (S)-Hydroxyhexanoyl-CoA <=> trans-Hex-2-enoyl-CoA + H2O (R04749, EC 4.2.1.17). Catalysed by enoyl-CoA hydratase: CCZ27_00695.
Step 23: (S)-Hydroxyhexanoyl-CoA <=> 3-Oxohexanoyl-CoA. (S)-Hydroxyhexanoyl-CoA + NAD+ <=> 3-Oxohexanoyl-CoA + NADH + H+ (R04748, EC 1.1.1.35). Catalysed by 3-hydroxyacyl-CoA dehydrogenase: CCZ27_15685, CCZ27_16220.
Step 24: 3-Oxohexanoyl-CoA <=> Butanoyl-CoA + Acetyl-CoA. Acetyl-CoA + Butanoyl-CoA <=> CoA + 3-Oxohexanoyl-CoA (R01177, EC 2.3.1.16, 2.3.1.9). Catalysed by acetyl-CoA C-acetyltransferase: CCZ27_11085, CCZ27_15620, CCZ27_16615, CCZ27_16705, CCZ27_17830; acetyl-CoA acyltransferase: CCZ27_16215.
Step 25: Butanoyl-CoA <=> Crotonoyl-CoA. Butanoyl-CoA + FAD <=> FADH2 + Crotonoyl-CoA (R01175, EC 1.3.8.1, 1.3.8.7). Catalysed by butyryl-CoA dehydrogenase: CCZ27_16700; acyl-CoA dehydrogenase: CCZ27_08845, CCZ27_08880.
Step 26: Crotonoyl-CoA <=> (S)-3-Hydroxybutanoyl-CoA. (S)-3-Hydroxybutanoyl-CoA <=> Crotonoyl-CoA + H2O (R03026, EC 4.2.1.17). Catalysed by enoyl-CoA hydratase: CCZ27_00695.
Step 27: (S)-3-Hydroxybutanoyl-CoA <=> Acetoacetyl-CoA. (S)-3-Hydroxybutanoyl-CoA + NAD+ <=> Acetoacetyl-CoA + NADH + H+ (R01975, EC 1.1.1.35). Catalysed by 3-hydroxyacyl-CoA dehydrogenase: CCZ27_15685, CCZ27_16220.
Step 28: Acetoacetyl-CoA <=> Acetyl-CoA. 2 Acetyl-CoA <=> CoA + Acetoacetyl-CoA (R00238, EC 2.3.1.16, 2.3.1.9). Catalysed by acetyl-CoA C-acetyltransferase: CCZ27_11085, CCZ27_15620, CCZ27_16615, CCZ27_16705, CCZ27_17830; acetyl-CoA acyltransferase: CCZ27_16215.

Catechol meta-cleavage, catechol => acetyl-CoA / 4-methylcatechol => propanoyl-CoA (module M00569, complete in this genome)
Step 1: Catechol <=> 2-Hydroxymuconate semialdehyde. Catechol + Oxygen <=> 2-Hydroxymuconate semialdehyde (R00816, EC 1.13.11.2). Catalysed by catechol 2,3-dioxygenase: CCZ27_04560, CCZ27_10810, CCZ27_16265.
Step 2: 2-Hydroxymuconate semialdehyde <=> 2-Hydroxymuconate. 2-Hydroxymuconate semialdehyde + NAD+ + H2O <=> 2-Hydroxymuconate + NADH + H+ (R02762, EC 1.2.1.85). Catalysed by aminomuconate-semialdehyde/2-hydroxymuconate-6-semialdehyde dehydrogenase: CCZ27_10700, CCZ27_10775, CCZ27_16270.
Step 3: 2-Hydroxymuconate <=> gamma-Oxalocrotonate (R03966, EC 5.3.2.6). Catalysed by 4-oxalocrotonate tautomerase: CCZ27_04610, CCZ27_10760, CCZ27_20590.
Step 4: gamma-Oxalocrotonate <=> 2-Hydroxy-2,4-pentadienoate. gamma-Oxalocrotonate <=> 2-Hydroxy-2,4-pentadienoate + CO2 (R02602, EC 4.1.1.77). Catalysed by 2-oxo-3-hexenedioate decarboxylase: dmpH (CCZ27_10765), dmpH (CCZ27_16280).
- Alternative to steps 2-4: 2-Hydroxymuconate semialdehyde <=> 2-Hydroxy-2,4-pentadienoate. 2-Hydroxy-2,4-pentadienoate + Formate <=> 2-Hydroxymuconate semialdehyde + H2O (R02604, EC 3.7.1.9). Catalysed by 2-hydroxymuconate-semialdehyde hydrolase: CCZ27_04595, CCZ27_20840.
Step 5: 2-Hydroxy-2,4-pentadienoate <=> 4-Hydroxy-2-oxopentanoate. 2-Hydroxy-2,4-pentadienoate + H2O <=> 4-Hydroxy-2-oxopentanoate (R02601, EC 4.2.1.80). Catalysed by 2-oxopent-4-enoate/cis-2-oxohex-4-enoate hydratase: dmpE (CCZ27_10770), dmpE (CCZ27_16275).
Step 6: 4-Hydroxy-2-oxopentanoate <=> Pyruvate + Acetaldehyde. Acetaldehyde + Pyruvate <=> 4-Hydroxy-2-oxopentanoate (R00750, EC 4.1.3.39). Catalysed by 4-hydroxy-2-oxovalerate/4-hydroxy-2-oxohexanoate aldolase: dmpG (CCZ27_04605), dmpG (CCZ27_10750).
Step 7: Acetaldehyde <=> Acetyl-CoA. Acetaldehyde + CoA + NAD+ <=> Acetyl-CoA + NADH + H+ (R00228, EC 1.2.1.10). Catalysed by acetaldehyde/propanal dehydrogenase: CCZ27_04600, CCZ27_10755.
Step 8: New starting compound: 4-Methylcatechol <=> 2-Hydroxy-5-methyl-cis,cis-muconic semialdehyde. 4-Methylcatechol + Oxygen <=> 2-Hydroxy-5-methyl-cis,cis-muconic semialdehyde (R05295, EC 1.13.11.2). Catalysed by catechol 2,3-dioxygenase: CCZ27_04560, CCZ27_10810, CCZ27_16265.
Step 9: 2-Hydroxy-5-methyl-cis,cis-muconic semialdehyde <=> 2-Hydroxy-5-methyl-cis,cis-muconate. 2-Hydroxy-5-methyl-cis,cis-muconic semialdehyde + NAD+ + H2O <=> 2-Hydroxy-5-methyl-cis,cis-muconate + NADH + H+ (R05353, EC 1.2.1.85). Catalysed by aminomuconate-semialdehyde/2-hydroxymuconate-6-semialdehyde dehydrogenase: CCZ27_10700, CCZ27_10775, CCZ27_16270.
Step 10: 2-Hydroxy-5-methyl-cis,cis-muconate <=> 2-Oxo-5-methyl-cis-muconate (R05389, EC 5.3.2.6). Catalysed by 4-oxalocrotonate tautomerase: CCZ27_04610, CCZ27_10760, CCZ27_20590.
Step 11: 2-Oxo-5-methyl-cis-muconate <=> 2-Hydroxy-cis-hex-2,4-dienoate. 2-Oxo-5-methyl-cis-muconate <=> 2-Hydroxy-cis-hex-2,4-dienoate + CO2 (R05374, EC 4.1.1.77). Catalysed by 2-oxo-3-hexenedioate decarboxylase: dmpH.
- Alternative to steps 9-11: 2-Hydroxy-5-methyl-cis,cis-muconic semialdehyde <=> 2-Hydroxy-cis-hex-2,4-dienoate. 2-Hydroxy-5-methyl-cis,cis-muconic semialdehyde + H2O <=> Formate + 2-Hydroxy-cis-hex-2,4-dienoate (R05865, EC 3.7.1.9). Catalysed by 2-hydroxymuconate-semialdehyde hydrolase: CCZ27_04595, CCZ27_20840.
Step 12: 2-Hydroxy-cis-hex-2,4-dienoate <=> 4-Hydroxy-2-oxohexanoic acid. 2-Hydroxy-cis-hex-2,4-dienoate + H2O <=> 4-Hydroxy-2-oxohexanoic acid (R05864, EC 4.2.1.132). Catalysed by 2-oxopent-4-enoate/cis-2-oxohex-4-enoate hydratase: dmpE.
Step 13: 4-Hydroxy-2-oxohexanoic acid <=> Pyruvate + Propanal. Propanal + Pyruvate <=> 4-Hydroxy-2-oxohexanoic acid (R05298, EC 4.1.3.43). Catalysed by 4-hydroxy-2-oxovalerate/4-hydroxy-2-oxohexanoate aldolase: dmpG.
Step 14: Propanal <=> Propanoyl-CoA. Propanal + NAD+ + CoA <=> Propanoyl-CoA + NADH + H+ (R09097, EC 1.2.1.87). Catalysed by acetaldehyde/propanal dehydrogenase: CCZ27_04600, CCZ27_10755.

Reductive pentose phosphate cycle (Calvin cycle) (module M00165, complete in this genome)
Step 1: CO2 + D-Ribulose 1,5-bisphosphate <=> 3-Phospho-D-glycerate. D-Ribulose 1,5-bisphosphate + CO2 + H2O <=> 2 3-Phospho-D-glycerate (R00024, EC 4.1.1.39). Catalysed by ribulose-bisphosphate carboxylase large chain: rbcL (CCZ27_13875); ribulose-bisphosphate carboxylase small chain: CCZ27_13880.
Step 2: 3-Phospho-D-glycerate <=> 3-Phospho-D-glyceroyl phosphate. ATP + 3-Phospho-D-glycerate <=> ADP + 3-Phospho-D-glyceroyl phosphate (R01512, EC 2.7.2.3). Catalysed by phosphoglycerate kinase: pgk (CCZ27_13845), pgk (CCZ27_13905).
Step 3: 3-Phospho-D-glyceroyl phosphate <=> D-Glyceraldehyde 3-phosphate. D-Glyceraldehyde 3-phosphate + Orthophosphate + NAD+ <=> 3-Phospho-D-glyceroyl phosphate + NADH + H+ (R01061, EC 1.2.1.12). Catalysed by glyceraldehyde 3-phosphate dehydrogenase (phosphorylating): gap (CCZ27_13840).
Step 4: D-Glyceraldehyde 3-phosphate <=> Glycerone phosphate (R01015, EC 5.3.1.1). Catalysed by triosephosphate isomerase (TIM): CCZ27_10315.
Step 5: D-Glyceraldehyde 3-phosphate + Glycerone phosphate <=> D-Fructose 1,6-bisphosphate. D-Fructose 1,6-bisphosphate <=> Glycerone phosphate + D-Glyceraldehyde 3-phosphate (R01068, EC 4.1.2.13). Catalysed by fructose-bisphosphate aldolase, class II: CCZ27_13860.
Step 6: D-Fructose 1,6-bisphosphate <=> D-Fructose 6-phosphate. D-Fructose 1,6-bisphosphate + H2O <=> D-Fructose 6-phosphate + Orthophosphate (R00762, EC 3.1.3.11). Catalysed by fructose-1,6-bisphosphatase I / sedoheptulose-1,7-bisphosphatase: CCZ27_13890; fructose-1,6-bisphosphatase I: CCZ27_02415.
Step 7: D-Fructose 6-phosphate + D-Glyceraldehyde 3-phosphate <=> D-Erythrose 4-phosphate + D-Xylulose 5-phosphate (R01067, EC 2.2.1.1). Catalysed by transketolase: tkt (CCZ27_13835), tkt (CCZ27_13900).
Step 8: D-Erythrose 4-phosphate + Glycerone phosphate <=> Sedoheptulose 1,7-bisphosphate. Sedoheptulose 1,7-bisphosphate <=> Glycerone phosphate + D-Erythrose 4-phosphate (R01829, EC 4.1.2.13). Catalysed by fructose-bisphosphate aldolase, class II: CCZ27_13860.
Step 9: From the product of step 7: D-Erythrose 4-phosphate + D-Fructose 6-phosphate <=> Sedoheptulose 7-phosphate + D-Glyceraldehyde 3-phosphate. Sedoheptulose 7-phosphate + D-Glyceraldehyde 3-phosphate <=> D-Erythrose 4-phosphate + D-Fructose 6-phosphate (R08575, EC 2.2.1.2). Catalysed by transaldolase: tal (CCZ27_12365).
Step 10: From the product of step 8: Sedoheptulose 1,7-bisphosphate <=> Sedoheptulose 7-phosphate. Sedoheptulose 1,7-bisphosphate + H2O <=> Sedoheptulose 7-phosphate + Orthophosphate (R01845, EC 3.1.3.11, 3.1.3.37). Catalysed by fructose-1,6-bisphosphatase I / sedoheptulose-1,7-bisphosphatase: CCZ27_13890.
Step 11: Sedoheptulose 7-phosphate + D-Glyceraldehyde 3-phosphate <=> D-Ribose 5-phosphate + D-Xylulose 5-phosphate (R01641, EC 2.2.1.1). Catalysed by transketolase: tkt.
Step 12: D-Ribose 5-phosphate <=> D-Ribulose 5-phosphate (R01056, EC 5.3.1.6). Catalysed by ribose 5-phosphate isomerase A: CCZ27_13785.
Step 13: From the product of step 11: D-Xylulose 5-phosphate <=> D-Ribulose 5-phosphate. D-Ribulose 5-phosphate <=> D-Xylulose 5-phosphate (R01529, EC 5.1.3.1). Catalysed by ribulose-phosphate 3-epimerase: CCZ27_00930.
Step 14: D-Ribulose 5-phosphate <=> D-Ribulose 1,5-bisphosphate. ATP + D-Ribulose 5-phosphate <=> ADP + D-Ribulose 1,5-bisphosphate (R01523, EC 2.7.1.19). Catalysed by phosphoribulokinase: CCZ27_13825, CCZ27_13895.

Tetrahydrofolate biosynthesis, GTP => THF (module M00126, complete in this genome)
Step 1: GTP <=> Formamidopyrimidine nucleoside triphosphate. GTP + H2O <=> Formamidopyrimidine nucleoside triphosphate (R00428, EC 3.5.4.16). Catalysed by GTP cyclohydrolase IA: CCZ27_06035, folE (CCZ27_08830); GTP cyclohydrolase IB: CCZ27_10110.
Step 2: Formamidopyrimidine nucleoside triphosphate <=> 2,5-Diaminopyrimidine nucleoside triphosphate. Formamidopyrimidine nucleoside triphosphate + H2O <=> 2,5-Diaminopyrimidine nucleoside triphosphate + Formate (R05046, EC 3.5.4.16). Catalysed by GTP cyclohydrolase IA: CCZ27_06035, folE; GTP cyclohydrolase IB: CCZ27_10110.
Step 3: 2,5-Diaminopyrimidine nucleoside triphosphate <=> 2,5-Diamino-6-(5'-triphosphoryl-3',4'-trihydroxy-2'-oxopentyl)-amino-4-oxopyrimidine (R05048, EC 3.5.4.16). Catalysed by GTP cyclohydrolase IA: CCZ27_06035, folE; GTP cyclohydrolase IB: CCZ27_10110.
Step 4: 2,5-Diamino-6-(5'-triphosphoryl-3',4'-trihydroxy-2'-oxopentyl)-amino-4-oxopyrimidine <=> 7,8-Dihydroneopterin 3'-triphosphate. 7,8-Dihydroneopterin 3'-triphosphate + H2O <=> 2,5-Diamino-6-(5'-triphosphoryl-3',4'-trihydroxy-2'-oxopentyl)-amino-4-oxopyrimidine (R04639, EC 3.5.4.16). Catalysed by GTP cyclohydrolase IA: CCZ27_06035, folE; GTP cyclohydrolase IB: CCZ27_10110.
Step 5: 7,8-Dihydroneopterin 3'-triphosphate <=> Dihydroneopterin phosphate. Reaction R04638. No gene is listed for this step.
Step 6: Dihydroneopterin phosphate <=> 7,8-Dihydroneopterin. Reaction R04621. No gene is listed for this step.
- Alternative to steps 5-6: 7,8-Dihydroneopterin 3'-triphosphate <=> 7,8-Dihydroneopterin. 7,8-Dihydroneopterin 3'-triphosphate + 3 H2O <=> 7,8-Dihydroneopterin + 3 Orthophosphate (R04620, EC 3.1.3.1). Catalysed by alkaline phosphatase: CCZ27_11875; alkaline phosphatase D: CCZ27_00965, CCZ27_11640.
Step 7: 7,8-Dihydroneopterin <=> 6-(Hydroxymethyl)-7,8-dihydropterin. 7,8-Dihydroneopterin <=> Glycolaldehyde + 6-(Hydroxymethyl)-7,8-dihydropterin (R03504, EC 4.1.2.25). Catalysed by 7,8-dihydroneopterin aldolase/epimerase/oxygenase: CCZ27_03005, CCZ27_13235.
Step 8: 6-(Hydroxymethyl)-7,8-dihydropterin <=> 6-Hydroxymethyl-7,8-dihydropterin diphosphate. ATP + 6-(Hydroxymethyl)-7,8-dihydropterin <=> AMP + 6-Hydroxymethyl-7,8-dihydropterin diphosphate (R03503, EC 2.7.6.3). Catalysed by 2-amino-4-hydroxy-6-hydroxymethyldihydropteridine diphosphokinase: folK (CCZ27_03885).
Step 9: From the product of step 7: 6-(Hydroxymethyl)-7,8-dihydropterin <=> Dihydropteroate. 6-(Hydroxymethyl)-7,8-dihydropterin + 4-Aminobenzoate <=> Dihydropteroate + H2O (R03066, EC 2.5.1.15). Catalysed by dihydropteroate synthase: folP (CCZ27_11195).
Step 10: From the product of step 8: 6-Hydroxymethyl-7,8-dihydropterin diphosphate <=> Dihydropteroate. 6-Hydroxymethyl-7,8-dihydropterin diphosphate + 4-Aminobenzoate <=> Diphosphate + Dihydropteroate (R03067, EC 2.5.1.15). Catalysed by dihydropteroate synthase: folP.
Step 11: Dihydropteroate <=> Dihydrofolate. ATP + Dihydropteroate + L-Glutamate <=> ADP + Orthophosphate + Dihydrofolate (R02237, EC 6.3.2.12, 6.3.2.17). Catalysed by dihydrofolate synthase / folylpolyglutamate synthase: CCZ27_04440.
Step 12: Dihydrofolate <=> Tetrahydrofolate. Tetrahydrofolate + NAD+ <=> Dihydrofolate + NADH + H+ (R00936, EC 1.5.1.3). Catalysed by dihydrofolate reductase: CCZ27_03125. Alternatively: Tetrahydrofolate + NADP+ <=> Dihydrofolate + NADPH + H+ (R00939, EC 1.5.1.3). Catalysed by dihydrofolate reductase: CCZ27_03125.

De novo purine biosynthesis, PRPP + glutamine => IMP (module M00048, complete in this genome)
Step 1: 5-Phospho-alpha-D-ribose 1-diphosphate + L-Glutamine <=> 5-Phosphoribosylamine. 5-Phosphoribosylamine + Diphosphate + L-Glutamate <=> L-Glutamine + 5-Phospho-alpha-D-ribose 1-diphosphate + H2O (R01072, EC 2.4.2.14). Catalysed by amidophosphoribosyltransferase: CCZ27_04455.
Step 2: 5-Phosphoribosylamine <=> 5'-Phosphoribosylglycinamide. ATP + 5-Phosphoribosylamine + Glycine <=> ADP + Orthophosphate + 5'-Phosphoribosylglycinamide (R04144, EC 6.3.4.13). Catalysed by phosphoribosylamine---glycine ligase: CCZ27_02790.
Step 3: 5'-Phosphoribosylglycinamide <=> 5'-Phosphoribosyl-N-formylglycinamide. 10-Formyltetrahydrofolate + 5'-Phosphoribosylglycinamide <=> Tetrahydrofolate + 5'-Phosphoribosyl-N-formylglycinamide (R04325, EC 2.1.2.2). Catalysed by phosphoribosylglycinamide formyltransferase 1: CCZ27_04005. Alternatively: Formate + ATP + 5'-Phosphoribosylglycinamide <=> ADP + Orthophosphate + 5'-Phosphoribosyl-N-formylglycinamide (R06974, EC 6.3.1.21). Catalysed by phosphoribosylglycinamide formyltransferase 2: CCZ27_07810.
Step 4: 5'-Phosphoribosyl-N-formylglycinamide <=> 2-(Formamido)-N1-(5'-phosphoribosyl)acetamidine. ATP + 5'-Phosphoribosyl-N-formylglycinamide + L-Glutamine + H2O <=> ADP + Orthophosphate + 2-(Formamido)-N1-(5'-phosphoribosyl)acetamidine + L-Glutamate (R04463, EC 6.3.5.3). Catalysed by phosphoribosylformylglycinamidine synthase: CCZ27_04620.
Step 5: 2-(Formamido)-N1-(5'-phosphoribosyl)acetamidine <=> Aminoimidazole ribotide. ATP + 2-(Formamido)-N1-(5'-phosphoribosyl)acetamidine <=> ADP + Orthophosphate + Aminoimidazole ribotide (R04208, EC 6.3.3.1). Catalysed by phosphoribosylformylglycinamidine cyclo-ligase: CCZ27_03910.
Step 6: Aminoimidazole ribotide <=> 5-Carboxyamino-1-(5-phospho-D-ribosyl)imidazole. ATP + Aminoimidazole ribotide + HCO3- <=> ADP + Orthophosphate + 5-Carboxyamino-1-(5-phospho-D-ribosyl)imidazole (R07404, EC 6.3.4.18). Catalysed by 5-(carboxyamino)imidazole ribonucleotide synthase: CCZ27_11975.
